One subsystem of AGORA2 Staphylococcus pasteuri SP1, a genome-scale metabolic model of Staphylococcus pasteuri SP1, version 2.01: 24 reactions and 27 genes.

reaction | equation | compartment | EC | gene rule | PMID
aldehyde dehydrogenase (aminoacetaldehyde, nad[c]) | Aminoacetaldehyde + H2O + NAD+ ⇌ Glycine + 2 H+ + NADH | cytosol | 1.2.1.3 | g.208650.CDS.45 or g.208650.CDS.604 | -
acetoin dehydrogenase | (R)-Acetoin + NAD+ → Diacetyl + H+ + NADH | cytosol | 1.1.1.5 | g.208650.CDS.1918 or g.208650.CDS.1501 | -
2-Oxogluterate synthase | CO2 + NADH + Succinyl-CoA → 2-Oxoglutarate + CoA + NAD+ | cytosol | 1.2.4.2, 1.8.1.4, 2.3.1.61 | g.208650.CDS.931 or g.208650.CDS.227 | -
alcohol dehydrogenase (glycerol) | D-Glyceraldehyde + H+ + NADH ⇌ Glycerol + NAD+ | cytosol | 1.1.1.1 | g.208650.CDS.197 | -
Dihydroxyacetone phosphotransferase | glycerone + Phosphoenolpyruvate → Dihydroxyacetone phosphate + Pyruvate | cytosol | 2.7.1.121 | g.208650.CDS.950 or g.208650.CDS.950 or g.208650.CDS.1203 or g.208650.CDS.1546 | -
D-Lactate Dehydrogenase | D-lactate + NAD+ ⇌ H+ + NADH + Pyruvate | cytosol | 1.1.1.28 | g.208650.CDS.1730 or g.208650.CDS.1730 | -
pyruvate formate lyase | CoA + Pyruvate → Acetyl-CoA + Formate | cytosol | 2.3.1.54 | g.208650.CDS.1198 or g.208650.CDS.1363 | -
acetaldehyde dehydrogenase (acetylating) | Acetaldehyde + CoA + NAD+ ⇌ Acetyl-CoA + H+ + NADH | cytosol | 1.2.1.10 | - | -
Acetyl-CoA:carbon-dioxide ligase (ADP-forming) | Acetyl-CoA + Carboxybiotin-carboxyl-carrier protein → Holocarboxylase (biotin covalent bound to Lys residue of apoC) + Malonyl-CoA | cytosol | 6.4.1.2 | g.208650.CDS.139 and g.208650.CDS.648 | -
phosphotransacetylase | Acetyl-CoA + phosphate ⇌ Acetyl phosphate + CoA | cytosol | 2.3.1.8 | g.208650.CDS.1815 | -
acetate kinase | Acetate + ATP ⇌ Acetyl phosphate + ADP | cytosol | 2.7.2.1 | g.208650.CDS.692 | -
acylphosphatase (2) | Acetyl phosphate + H2O → Acetate + H+ + phosphate | cytosol | 3.6.1.7 | g.208650.CDS.2142 | -
Pyrophosphate:acetate phosphotransferase | Acetate + Diphosphate → Acetyl phosphate + phosphate | cytosol | - | g.208650.CDS.1500 | -
pyruvate oxidase | H2O + Pyruvate + Ubiquinone-8 → Acetate + CO2 + Ubiquinol-8 | cytosol | 1.2.2.2 | g.208650.CDS.1321 or g.208650.CDS.1321 | -
pyruvate decarboxylase | H+ + Pyruvate → Acetaldehyde + CO2 | cytosol | 4.1.1.1 | g.208650.CDS.1728 or g.208650.CDS.1728 | -
Hydroxyacylglutathione Hydrolase | H2O + (R)-S-lactoylglutathionate(1-) → Reduced glutathione + H+ + D-lactate | cytosol | 3.1.2.6 | g.208650.CDS.816 | -
D-Lactate dehydrogenase irreversible | 2 Ferricytochrome c + D-lactate → 2 Ferrocytochrome C + 2 H+ + Pyruvate | cytosol | 1.1.2.4, 1.1.2.5 | g.208650.CDS.1730 | -
D-lactate dehydrogenase | D-lactate + Ubiquinone-8 → Pyruvate + Ubiquinol-8 | cytosol | 1.1.2.4 | g.208650.CDS.1730 | -
Lactaldehyde Dehydrogenase | H2O + (S)-lactaldehyde + NAD+ → 2 H+ + L-lactate + NADH | cytosol | 1.2.1.22 | g.208650.CDS.1637 or g.208650.CDS.1574 | -
S lactate acetaldehyde lyase formate forming | L-lactate → Acetaldehyde + Formate | cytosol | - | g.208650.CDS.58 | -
L-Lactate dehydrogenase, irreversible | 2 Ferricytochrome c + L-lactate → 2 Ferrocytochrome C + 2 H+ + Pyruvate | cytosol | - | g.208650.CDS.968 | -
L-Lactate dehydrogenase (ubiquinone) | L-lactate + Ubiquinone-8 → Pyruvate + Ubiquinol-8 | cytosol | 1.1.2.3 | g.208650.CDS.968 | -
L-Lactate dehydrogenase (menaquinone) | L-lactate + Menaquinone 8 → Menaquinol 8 + Pyruvate | cytosol | 1.1.2.3 | g.208650.CDS.968 | -
Malic Enzyme (NADP) | L-malate + NADP+ → CO2 + NADPH + Pyruvate | cytosol | 1.1.1.40 | g.208650.CDS.689 | -

Genes: g.208650.CDS.45, g.208650.CDS.604, g.208650.CDS.139, g.208650.CDS.648, g.208650.CDS.692, g.208650.CDS.1918, g.208650.CDS.1501, g.208650.CDS.2142, g.208650.CDS.931, g.208650.CDS.227, g.208650.CDS.197, g.208650.CDS.950, g.208650.CDS.1203, g.208650.CDS.1546, g.208650.CDS.1730, g.208650.CDS.816, g.208650.CDS.58, g.208650.CDS.1637, g.208650.CDS.1574, g.208650.CDS.968, g.208650.CDS.689, g.208650.CDS.1198, g.208650.CDS.1363, g.208650.CDS.1321, g.208650.CDS.1500, g.208650.CDS.1815, g.208650.CDS.1728

Subsystem: Pyruvate metabolism